One subsystem of Model Exported from COBRA Toolbox (emilpaulitz/PCM), a genome-scale metabolic model of an organism or community that the file does not name: 6 reactions and 1 gene.

reaction | equation | compartment | EC | gene rule | PMID
L-arginine amidinohydrolase | H2O, water + L-Arginine + 0.00931979 prot_Q9ZPF5 => L-Ornithine + Urea | chloroplast | 3.5.3.1 | At4g08870 | -
L-arginine amidinohydrolase (reversible) | L-Ornithine + Urea + 0.00931979 prot_Q9ZPF5 => H2O, water + L-Arginine | chloroplast | 3.5.3.1 | At4g08870 | -
(spontaneous) (reversible) | H2O, water + H+, proton + (S)-1-pyrroline-5-carboxylate => L-glutamic | chloroplast | - | - | -
L-ornithine:2-oxo-acid aminotransferase (reversible) | Glutamate + L-glutamic + 0.447846 prot_standard => alpha-Ketoglutarate, 2-Oxoglutarate + L-Ornithine + H+, proton | chloroplast | 2.6.1.13 | - | -
L-ornithine:2-oxo-acid aminotransferase | alpha-Ketoglutarate, 2-Oxoglutarate + L-Ornithine + H+, proton + 0.447846 prot_standard => Glutamate + L-glutamic | chloroplast | 2.6.1.13 | - | -
(spontaneous) | L-glutamic => H2O, water + H+, proton + (S)-1-pyrroline-5-carboxylate | chloroplast | - | - | -

Subsystem: MetaCyc:L-arginine degradation VI (arginase 2 pathway)